Phenylalanine, tyrosine and tryptophan biosynthesis in Arabidopsis thaliana
Subsystem of test (samseaver/omic_amn_mm), a genome-scale metabolic model of Arabidopsis thaliana. It holds 25 reactions and 38 genes.
The model file names no subsystems; reactions are grouped by the subsystem or pathway that their identifiers have in BiGG, VMH, KEGG or MetaCyc, so a group may be only a fragment of its pathway.

1. Prephenate hydro-lyase (decarboxylating) (rxn01000_d0), EC 4.2.1.51, 4.2.1.91
   H+ + Prephenate → H2O + CO2 + Phenylpyruvate  (stroma)
   Genes: ADT6 [AT1G08250] or ADT1 [AT1G11790] or ADT2 [AT3G07630]

2. 5-O-(1-Carboxyvinyl)-3-phosphoshikimate phosphate-lyase (rxn01255_d0), EC 4.2.3.5
   5-O--1-Carboxyvinyl-3-phosphoshikimate → Phosphate + Chorismate  (stroma)
   Genes: EMB1144 [AT1G48850]

3. Chorismate pyruvatemutase (rxn01256_d0), EC 5.4.99.5
   Chorismate → Prephenate  (stroma)
   Genes: CM1 [AT3G29200] or CM3 [AT1G69370]

4. Aromatic amino acid transferase (rxn28083_d0_f), EC 2.6.1.79
   L-Glutamate + Prephenate → 2-Oxoglutarate + Pretyrosine  (stroma)
   Genes: AAT [AT2G22250]

5. Aromatic amino acid transferase (rxn28083_d0_r), EC 2.6.1.79
   2-Oxoglutarate + Pretyrosine → L-Glutamate + Prephenate  (stroma)

6. L-Arogenate hydro-lyase (decarboxylating) (rxn19253_d0), EC 4.2.1.51, 4.2.1.91
   H+ + Pretyrosine → H2O + CO2 + L-Phenylalanine  (stroma)
   Genes: PD1 [AT2G27820] or ADT4 [AT3G44720] or ADT2 [AT3G07630] or ADT6 [AT1G08250] or ADT1 [AT1G11790] or ADT5 [AT5G22630]

7. L-arogenate:NADP+ oxidoreductase (rxn24109_d0), EC 1.3.1.78, 1.3.1.79
   NADP + Pretyrosine → NADPH + CO2 + L-Tyrosine  (stroma)
   Genes: AT5G34930 or AT1G15710

8. ANS (rxn27709_d0), EC 4.1.3.27
   L-Glutamine + Chorismate → Pyruvate + L-Glutamate + H+ + Anthranilate  (stroma)
   Genes: (ASA1 [AT5G05730] or ASA2 [AT2G29690] or AT3G55870) and (AT1G24807 or AT5G57890 or AT1G24909 or AT1G25155 or ASB1 [AT1G25220] or AT1G25083)

9. N-(5-Phospho-D-ribosyl)anthranilate:pyrophosphate (rxn00791_d0), EC 2.4.2.18
   Anthranilate + PRPP → PPi + H+ + N-5-phosphoribosyl-anthranilate  (stroma)

10. IGPS:PRAI (indole-3-glycerol-phosphate synthetase/N-5'-phosphoribosylanthranilate isomerase complex) (rxn28082_d0_f), EC 5.3.1.24
   N-5-phosphoribosyl-anthranilate → 1-(2-carboxyphenylamino)-1-deoxyribulose 5-phosphate  (stroma)
   Genes: PAI2 [AT5G05590] or PAI3 [AT1G29410] or PAI1 [AT1G07780]

11. 1-(2-Carboxyphenylamino)-1-deoxy-D-ribulose-5-phosphate (rxn02507_d0), EC 4.1.1.48
   H+ + 1-(2-carboxyphenylamino)-1-deoxyribulose 5-phosphate → H2O + CO2 + Indoleglycerol phosphate  (stroma)
   Genes: AT2G04400 or AT5G48220

12. (1S,2R)-1-C-(indol-3-yl)glycerol 3-phosphate (rxn28615_d0_f), EC 4.1.2.8, 4.2.1.20
   Indoleglycerol phosphate → Glyceraldehyde3-phosphate + indol  (stroma)
   Genes: TSA1 [AT3G54640]

13. (1S,2R)-1-C-(indol-3-yl)glycerol 3-phosphate (rxn28615_d0_r), EC 4.1.2.8, 4.2.1.20
   Glyceraldehyde3-phosphate + indol → Indoleglycerol phosphate  (stroma)

14. L-Serine hydro-lyase (adding indoleglycerol-phosphate) (rxn26013_d0), EC 4.2.1.122, 4.2.1.20
   L-Serine + indol → H2O + L-Tryptophan  (stroma)
   Genes: TSB1 [AT5G54810] or TSB2 [AT4G27070]

15. IGPS:PRAI (indole-3-glycerol-phosphate synthetase/N-5'-phosphoribosylanthranilate isomerase complex) (rxn28082_d0_r), EC 5.3.1.24
   1-(2-carboxyphenylamino)-1-deoxyribulose 5-phosphate → N-5-phosphoribosyl-anthranilate  (stroma)

16. Phosphoenolpyruvate:D-erythrose-4-phosphate (rxn01332_d0), EC 2.5.1.54, 4.1.2.15
   H2O + Phosphoenolpyruvate + D-Erythrose4-phosphate → Phosphate + DAHP  (stroma)
   Genes: AT1G22410 or DHS1 [AT4G39980] or DHS2 [AT4G33510]

17. 2-Dehydro-3-deoxy-D-arabino-heptonate 7-phosphate phosphate-lyase (rxn02212_d0), EC 4.2.3.4
   DAHP → Phosphate + 5-Dehydroquinate  (stroma)
   Genes: AT5G66120

18. 3-Dehydroquinate hydro-lyase (rxn02213_d0_f), EC 4.2.1.10
   5-Dehydroquinate → H2O + 3-Dehydroshikimate  (stroma)
   Genes: MEE32 [AT3G06350]

19. Shikimate:NADP+ 5-oxidoreductase (rxn01740_d0_r), EC 1.1.1.25, 1.1.1.282
   NADPH + H+ + 3-Dehydroshikimate → NADP + Shikimate  (stroma)

20. ATP:shikimate 3-phosphotransferase (rxn01739_d0_f), EC 2.7.1.71
   ATP + Shikimate → ADP + H+ + 3-phosphoshikimate  (stroma)
   Genes: SK1 [AT2G21940] or SK2 [AT4G39540]

21. Phosphoenolpyruvate:3-phosphoshikimate (rxn02476_d0_f), EC 2.5.1.19
   Phosphoenolpyruvate + 3-phosphoshikimate → Phosphate + 5-O--1-Carboxyvinyl-3-phosphoshikimate  (stroma)
   Genes: AT1G48860 or AT2G45300

22. Phosphoenolpyruvate:3-phosphoshikimate (rxn02476_d0_r), EC 2.5.1.19
   Phosphate + 5-O--1-Carboxyvinyl-3-phosphoshikimate → Phosphoenolpyruvate + 3-phosphoshikimate  (stroma)

23. ATP:shikimate 3-phosphotransferase (rxn01739_d0_r), EC 2.7.1.71
   ADP + H+ + 3-phosphoshikimate → ATP + Shikimate  (stroma)

24. Shikimate:NADP+ 5-oxidoreductase (rxn01740_d0_f), EC 1.1.1.25, 1.1.1.282
   NADP + Shikimate → NADPH + H+ + 3-Dehydroshikimate  (stroma)
   Genes: MEE32 [AT3G06350]

25. 3-Dehydroquinate hydro-lyase (rxn02213_d0_r), EC 4.2.1.10
   H2O + 3-Dehydroshikimate → 5-Dehydroquinate  (stroma)

Genes: ADT6, ADT1, ADT2, EMB1144, CM1, CM3, AT1G22410, DHS1, DHS2, SK1, SK2, MEE32, AT5G66120, AT1G48860, AT2G45300, AT2G04400, AT5G48220, PD1, ADT4, ADT5, AT5G34930, AT1G15710, TSB1, TSB2, ASA1, ASA2, AT3G55870, AT1G24807, AT5G57890, AT1G24909, AT1G25155, ASB1, AT1G25083, PAI2, PAI3, PAI1, AAT, TSA1